SA_USA300_FPR3757 (anauntaroiu/data-integration-project): Lipid & Cell Wall Metabolism
Organism: Staphylococcus aureus subsp. aureus USA300
10 reactions and 1 gene.
The model file names no subsystems; reactions are grouped by the subsystem or pathway that their identifiers have in BiGG, VMH, KEGG or MetaCyc, so a group may be only a fragment of its pathway.

reaction | equation | compartment | EC | gene rule | PMID
Phosphatidic acid synthase (Saureus) | 0.15 Fatty acid (Iso-C17:0) + 0.35 Fatty acid (Anteiso-C17:0) + 0.186 Fatty Acid (Anteiso-C19:0) + 0.013 Fatty acid (Iso-C14:0) + 0.063 Fatty Acid (C20:0) + 0.169 Fatty acid (Iso-C15:0) + 0.792 Fatty acid (Anteiso-C15:0) + 0.033 Fatty acid (iso-C16:0) + Glycerol 3-phosphate + 0.024 Hexadecanoate (n-C16:0) + 0.116 octadecanoate (n-C18:0) + 0.004 tetradecanoate (n-C14:0) -> 0.02 phosphatidate (Saureus) | cytoplasm | - | - | -
CDP-Diacylglycerol synthetase (Saureus) | CTP + H+ + 0.02 phosphatidate (Saureus) <-> 0.02 CDPdiacylglycerol (Saureus) + Diphosphate | cytoplasm | - | SAUSA300_1154 | -
Phosphatidylalanine Synthase (SA) 2 | L-Alanine + 0.02 CDPdiacylglycerol (Saureus) <-> CMP + H+ + 0.02 Phosphatidylalanine_SA2 | cytoplasm | - | - | -
Phosphatidylglycine Synthase (SA) 2 | 0.02 CDPdiacylglycerol (Saureus) + Glycine <-> CMP + H+ + 0.02 Phosphatidylglycine_SA2 | cytoplasm | - | - | -
Phosphatidylleucine Synthase (SA) 2 | 0.02 CDPdiacylglycerol (Saureus) + L-Leucine <-> CMP + H+ + 0.02 Phosphatidylleucine_SA2 | cytoplasm | - | - | -
Phosphatidyllysine Synthase (SA) 2 | 0.02 CDPdiacylglycerol (Saureus) + L-Lysine <-> CMP + H+ + 0.02 Phosphatidyllysine_SA2 | cytoplasm | - | - | -
Phosphatidylserine syntase (Saureus) | 0.02 CDPdiacylglycerol (Saureus) + L-Serine <-> CMP + H+ + 0.02 phosphatidylserine (Saureus) | cytoplasm | - | - | -
Phosphatidylserine decarboxylase (Saureus) | H+ + 0.02 phosphatidylserine (Saureus) -> CO2 + 0.02 Phosphatidylethanolamine (Saureus) | cytoplasm | - | - | -
UDPglucose:1,2-diacylglycerol 3-D-glucosyltransferase | 1,2-Daicylglycerol (Saureus) + 50 UDPglucose -> 3-D-Glucosyl-1,2-diacylglycerol + 50 UDP | cytoplasm | - | - | -
UDPglucose:3g12dgr 3-D-glucosyltransferase 2 | 3-D-Glucosyl-1,2-diacylglycerol + 50 UDPglucose -> Diglucosyl-diacylglycerol (SA) 2 + 50 UDP | cytoplasm | - | - | -